One subsystem of SRR9220303.asm1 (Gibbons-Lab/2021_microbiome_course_data), a genome-scale metabolic model of an organism or community that the file does not name: 6 reactions and 6 genes.
The model file names no subsystems; reactions are grouped by the subsystem or pathway that their identifiers have in BiGG, VMH, KEGG or MetaCyc, so a group may be only a fragment of its pathway.

1. A6PAG
   ATP + D-Galactose => ADP + D-Galactose 6-phosphate + H+  (cytosol)
   Genes: k141_74_8

2. A6PAG2
   ATP + Beta D-Galactose => ADP + D-Galactose 6-phosphate + H+  (cytosol)
   Genes: k141_74_8

3. ABFPT2
   ATP + Beta-D-fructose => ADP + D-Fructose 6-phosphate + H+  (cytosol)

4. D Fructose 1 phosphate D glyceraldehyde 3 phosphate lyase, EC 4.1.2.13
   D-Fructose 1-phosphate <=> Dihydroxyacetone phosphate + D-Glyceraldehyde  (cytosol)
   Genes: k141_62_12

5. Mannose 1 phosphate guanylyltransferase, EC 2.7.7.13
   GTP + H+ + D-Mannose 1-phosphate => GDP-D-mannose + Diphosphate  (cytosol)
   Genes: k141_32_23 or k141_54_67 or k141_61_105

6. D sorbitol dehydrogenase  D fructose producing, EC 1.1.1.14, 1.1.1.15
   NAD+ + D-Sorbitol => D-Fructose + H+ + NADH  (cytosol)
   Genes: k141_71_2

Genes: k141_74_8, k141_62_12, k141_32_23, k141_54_67, k141_61_105, k141_71_2

Subsystem: Fructose and mannose metabolism